One subsystem of MEint3163Balanced (celawson87/reverseEcology), a genome-scale metabolic model of an organism or community that the file does not name: 3 reactions and 1 gene.

reaction | equation | compartment | EC | gene rule | PMID
(S)-Dihydroorotate:oxygen oxidoreductase | O2 + S-Dihydroorotate => H2O2 + Orotate | cytoplasm | 1.3.3.1, 1.3.99.11 | unknown gene and kb|g.236116.CDS.946 | -
dihydoorotic acid dehydrogenase (quinone8) | Ubiquinone-8 + S-Dihydroorotate => Ubiquinol-8 + Orotate | cytoplasm | 1.3.3.1 | unknown gene and kb|g.236116.CDS.946 | -
dihydroorotic acid (menaquinone-8) | Menaquinone 8 + S-Dihydroorotate => Menaquinol 8 + Orotate | cytoplasm | 1.3.3.1 | unknown gene and kb|g.236116.CDS.946 | -

Subsystem: De Novo Pyrimidine Synthesis|YgfZ